Clostridium_sp_L2_50_kbase_refined (hzauzqy/Exogenous-Nutrients): Reactions with no subsystem
Organism: an organism or community that the file does not name
6 reactions and 10 genes.

1. ATP synthase (four protons for one ATP) (ATPS4r), EC 3.6.3.14
   ADP [cytosol] + 4 H+ [extracellular space] + phosphate [cytosol] ⇌ ATP [cytosol] + H2O [cytosol] + 3 H+ [cytosol]
   Genes: Clostridium_sp._L2-50.fna_assembly.RAST.CDS.2659 or (Clostridium_sp._L2-50.fna_assembly.RAST.CDS.2652 and Clostridium_sp._L2-50.fna_assembly.RAST.CDS.2656 and Clostridium_sp._L2-50.fna_assembly.RAST.CDS.2654 and Clostridium_sp._L2-50.fna_assembly.RAST.CDS.2653 and Clostridium_sp._L2-50.fna_assembly.RAST.CDS.2655) or Clostridium_sp._L2-50.fna_assembly.RAST.CDS.2658

2. NADH dehydrogenase (menaquinone-8 & 0 protons) (NADH10)
   H+ + Menaquinone 8 + NADH → Menaquinol 8 + NAD+  (cytosol)
   Genes: Clostridium_sp._L2-50.fna_assembly.RAST.CDS.682

3. NADH dehydrogenase (ubiquinone-8 ) (NADH5)
   H+ + NADH + Ubiquinone-8 → NAD+ + Ubiquinol-8  (cytosol)
   Genes: Clostridium_sp._L2-50.fna_assembly.RAST.CDS.682

4. NADH dehydrogenase (demethylmenaquinone-8 & 0 protons) (NADH9)
   2-Demethylmenaquinone 8 + H+ + NADH → 2-Demethylmenaquinol 8 + NAD+  (cytosol)
   Genes: Clostridium_sp._L2-50.fna_assembly.RAST.CDS.682

5. polyphosphate kinase (PPK2)
   ATP + Diphosphate → ADP + triphosphate(5-)  (cytosol)
   Genes: Clostridium_sp._L2-50.fna_assembly.RAST.CDS.1624 or Clostridium_sp._L2-50.fna_assembly.RAST.CDS.1600

6. polyphosphate kinase (PPKr)
   ATP + phosphate ⇌ ADP + Diphosphate  (cytosol)
   Genes: Clostridium_sp._L2-50.fna_assembly.RAST.CDS.1624 or Clostridium_sp._L2-50.fna_assembly.RAST.CDS.1600

Genes: Clostridium_sp._L2-50.fna_assembly.RAST.CDS.2659, Clostridium_sp._L2-50.fna_assembly.RAST.CDS.2652, Clostridium_sp._L2-50.fna_assembly.RAST.CDS.2656, Clostridium_sp._L2-50.fna_assembly.RAST.CDS.2654, Clostridium_sp._L2-50.fna_assembly.RAST.CDS.2653, Clostridium_sp._L2-50.fna_assembly.RAST.CDS.2655, Clostridium_sp._L2-50.fna_assembly.RAST.CDS.2658, Clostridium_sp._L2-50.fna_assembly.RAST.CDS.682, Clostridium_sp._L2-50.fna_assembly.RAST.CDS.1624, Clostridium_sp._L2-50.fna_assembly.RAST.CDS.1600